One subsystem of Model Exported from COBRA Toolbox (emilpaulitz/PCM), a genome-scale metabolic model of an organism or community that the file does not name: 45 reactions and 44 genes.

1. N6-(1,2-dicarboxyethyl)AMP AMP-lyase (fumarate-forming), EC 4.3.2.2
   adenylo-succinate -> Adenosine 5-monophosphate + Fumarate  (chloroplast)

2. ATP:AMP phosphotransferase, EC 2.7.4.3
   Adenosine 5-triphosphate + Adenosine 5-monophosphate <-> 2 Adenosine 5-diphosphate  (chloroplast)

3. ATP:IDP phosphotransferase, EC 2.7.4.6
   Adenosine 5-triphosphate + H+, proton + IDP <-> Adenosine 5-diphosphate + ITP  (chloroplast)
   Genes: TAV2_LOCUS17822 or lcl_OU466858.1_prot_CAH2043694.1_360 or lcl_OU466862.2_prot_CAH2071058.1_1693

4. ATP:UMP phosphotransferase, EC 2.7.4.14, 2.7.4.22
   Adenosine 5-triphosphate + Uridine 5-phosphate <-> Adenosine 5-diphosphate + Uridine diphosphate  (chloroplast)
   Genes: At3g18680

5. ATP:dTDP phosphotransferase, EC 2.7.4.6
   Adenosine 5-triphosphate + H+, proton + dTDP <-> Adenosine 5-diphosphate + dTTP  (chloroplast)
   Genes: At4g11010 or At5g63310 or At4g23900

6. ATP:dCDP phosphotransferase, EC 2.7.4.6
   Adenosine 5-triphosphate + H+, proton + dCDP <-> Adenosine 5-diphosphate + dCTP  (chloroplast)
   Genes: At4g11010 or At5g63310 or At4g23900

7. ATP:dUDP phosphotransferase, EC 2.7.4.6
   Adenosine 5-triphosphate + dUDP <-> Adenosine 5-diphosphate + dUTP  (chloroplast)
   Genes: At4g11010 or At5g63310 or At4g23900

8. ATP:GMP phosphotransferase, EC 2.7.4.8
   Adenosine 5-triphosphate + GMP <-> Adenosine 5-diphosphate + Guanosine diphosphate + 2 H+, proton  (chloroplast)
   Genes: At3g06200
   Note: Imported from aragem model, gpr from Uniprot

9. ATP:CMP phosphotransferase, EC 2.7.4.14, 2.7.4.25
   Adenosine 5-triphosphate + Cytidine 5-monophosphate <-> Adenosine 5-diphosphate + CDP  (chloroplast)
   Genes: A0A699GDF5
   Note: Imported from aragem model, gpr from Uniprot

10. 2'-deoxyadenosine 5'-diphosphate:oxidized-thioredoxin 2'-oxidoreductase, EC 1.17.4.1
   Adenosine 5-diphosphate + Thioredoxin -> H2O, water + dADP + Thioredoxin disulfide  (chloroplast)
   Note: Evidence and GPR from Uniprot or BRENDA

11. ATP pyrophosphohydrolase, EC 3.1.4.1, 3.6.1.8, 3.6.1.9
   H2O, water + Adenosine 5-triphosphate -> Diphosphate, Pyrophosphate + Adenosine 5-monophosphate + H+, proton  (chloroplast)

12. AMP:diphosphate phospho-D-ribosyltransferase, EC 2.4.2.7
   Diphosphate, Pyrophosphate + Adenosine 5-monophosphate <-> 5-Phosphoribosyl 1-pyrophosphate + Adenine  (chloroplast)
   Genes: At1g27450

13. UMP:diphosphate phospho-alpha-D-ribosyltransferase, EC 2.4.2.9
   Diphosphate, Pyrophosphate + Uridine 5-phosphate <-> Uracil + 5-Phosphoribosyl 1-pyrophosphate  (chloroplast)
   Genes: At3g53900

14. adenosine 5'-monophosphate phosphohydrolase, EC 3.1.3.5
   H2O, water + Adenosine 5-monophosphate -> Orthophosphate + Adenosine  (chloroplast)
   Genes: GRMZM2G044819_T01.CDS or GRMZM2G044819_T02.CDS or GRMZM2G044819_T03.CDS
   Note: Evidence and GPR from Uniprot or BRENDA

15. ATP:adenosine 5'-phosphotransferase, EC 2.7.1.20
   Adenosine 5-triphosphate + Adenosine -> Adenosine 5-diphosphate + Adenosine 5-monophosphate + H+, proton  (chloroplast)
   Genes: GRMZM2G144245_T01.CDS or GRMZM2G051842_T01.CDS or GRMZM2G171400_T01.CDS or GRMZM2G473104_T01.CDS or GRMZM2G072091_T01.CDS or GRMZM2G121128_T01.CDS or GRMZM2G051842_T02.CDS
   Note: Evidence and GPR from Uniprot or BRENDA

16. AMP aminohydrolase, EC 3.5.4.17, 3.5.4.6
   H2O, water + Adenosine 5-monophosphate + H+, proton -> Ammonia + Inosine 5-Monophosphate  (chloroplast)
   Genes: Potri.006G102000 or Potri.016G119300 or Potri.010G034800
   Note: Evidence and GPR from Uniprot or BRENDA

17. IMP:NAD+ oxidoreductase, EC 1.1.1.205
   H2O, water + NAD+ + H+, proton + Inosine 5-Monophosphate <-> NADH + Xanthosine 5'-phosphate  (chloroplast)
   Genes: GRMZM2G035042_T01.CDS
   Note: Evidence and GPR from Uniprot or BRENDA

18. xanthosine-5'-phosphate:L-glutamine amido-ligase (AMP-forming), EC 6.3.5.2
   H2O, water + Adenosine 5-triphosphate + Glutamine + Xanthosine 5'-phosphate -> Diphosphate, Pyrophosphate + Adenosine 5-monophosphate + Glutamate + 2 H+, proton + GMP  (chloroplast)
   Genes: GRMZM2G029573_T02.CDS or GRMZM2G029573_T03.CDS or GRMZM2G029573_T04.CDS or GRMZM2G147450_T03.CDS or GRMZM2G147450_T01.CDS or GRMZM2G147450_T02.CDS or GRMZM2G029573_T01.CDS
   Note: Evidence and GPR from Uniprot or BRENDA

19. ATP:dGDP phosphotransferase, EC 2.7.4.6
   Adenosine 5-triphosphate + H+, proton + dGDP -> Adenosine 5-diphosphate + dGTP  (chloroplast)
   Genes: At4g11010 or At5g63310 or At4g23900

20. ATP:dTMP phosphotransferase, EC 2.7.4.12, 2.7.4.9
   Adenosine 5-triphosphate + H+, proton + dTMP -> Adenosine 5-diphosphate + dTDP  (chloroplast)
   Note: Imported from aragem model, gpr from Uniprot

21. ATP:deoxyuridine 5'-phosphotransferase, EC 2.7.1.145, 2.7.1.21
   Adenosine 5-triphosphate + H+, proton + Deoxyuridine -> Adenosine 5-diphosphate + dUMP  (chloroplast)
   Note: Imported from aragem model, gpr from Uniprot

22. 5,10-methylenetetrahydrofolate,NADPH:dUMP C-methyltransferase, EC 2.1.1.148
   NADPH + H+, proton + 5,10-Methylenetetrahydrofolate + dUMP -> NADP+ + 5,6,7,8-Tetrahydrofolate + dTMP  (chloroplast)
   Genes: GRMZM2G003109_T01.CDS or GRMZM2G161337_T02.CDS or GRMZM2G161337_T01.CDS or GRMZM2G161337_T03.CDS or AC206201.3_FGT004.CDS
   Note: Evidence and GPR from Uniprot or BRENDA

23. 2'-deoxyguanosine 5'-diphosphate:oxidized-thioredoxin 2'-oxidoreductase, EC 1.17.4.1
   Guanosine diphosphate + 3 H+, proton + Thioredoxin -> H2O, water + dGDP + Thioredoxin disulfide  (chloroplast)
   Note: Evidence and GPR from Uniprot or BRENDA

24. GTP phosphohydrolase, EC 3.6.1.5, 3.6.5.1, 3.6.5.2, 3.6.5.3
   H2O, water + Guanosine triphosphate -> Orthophosphate + Guanosine diphosphate + H+, proton  (chloroplast)
   Genes: OtCpg00250
   Note: Imported from aragem model, gpr from Uniprot

25. 2'-deoxycytidine diphosphate:oxidized-thioredoxin 2'-oxidoreductase, EC 1.17.4.1
   3 H+, proton + CDP + Thioredoxin -> H2O, water + dCDP + Thioredoxin disulfide  (chloroplast)
   Note: Evidence and GPR from Uniprot or BRENDA

26. cytidine-5'-monophosphate phosphohydrolase, EC 3.1.3.5, 3.1.3.91
   H2O, water + Cytidine 5-monophosphate -> Orthophosphate + Cytidine  (chloroplast)
   Genes: GRMZM2G044819_T01.CDS or GRMZM2G044819_T02.CDS or GRMZM2G044819_T03.CDS
   Note: Evidence and GPR from Uniprot or BRENDA

27. ATP:cytidine 5'-phosphotransferase, EC 2.7.1.213, 2.7.1.48
   Adenosine 5-triphosphate + Cytidine -> Adenosine 5-diphosphate + Cytidine 5-monophosphate + H+, proton  (chloroplast)
   Genes: At3g27190 or At5g40870
   Note: Imported from aragem model, gpr from Uniprot

28. dUTP nucleotidohydrolase, EC 3.6.1.23
   H2O, water + H+, proton + dUTP -> Diphosphate, Pyrophosphate + dUMP  (chloroplast)
   Genes: unknown gene
   Note: Evidence and GPR from Uniprot or BRENDA

29. cytidine aminohydrolase, EC 3.5.4.5
   H2O, water + H+, proton + Cytidine -> Ammonia + Uridine  (chloroplast)
   Genes: Potri.006G150600 or Potri.018G066400
   Note: Evidence and GPR from Uniprot or BRENDA

30. ATP:uridine 5'-phosphotransferase, EC 2.7.1.213, 2.7.1.48
   Adenosine 5-triphosphate + Uridine -> Adenosine 5-diphosphate + H+, proton + Uridine 5-phosphate  (chloroplast)
   Genes: At3g27190 or At5g40870
   Note: Imported from aragem model, gpr from Uniprot

31. UTP:formate 2'-oxidoreductase, EC 1.1.98.6
   Formate + Uridine triphosphate + H+, proton -> H2O, water + CO2, carbon dioxide + dUTP  (chloroplast)
   Note: Evidence and GPR from Uniprot or BRENDA

32. uridine 5'-monophosphate phosphohydrolase, EC 3.1.3.5
   H2O, water + Uridine 5-phosphate -> Orthophosphate + Uridine  (chloroplast)
   Genes: GRMZM2G044819_T01.CDS or GRMZM2G044819_T02.CDS or GRMZM2G044819_T03.CDS
   Note: Evidence and GPR from Uniprot or BRENDA

33. GTP:uridine 5'-phosphotransferase, EC 2.7.1.48
   Guanosine triphosphate + Uridine -> Guanosine diphosphate + H+, proton + Uridine 5-phosphate  (chloroplast)
   Genes: At3g27190 or At5g40870
   Note: Imported from aragem model, gpr from Uniprot

34. ATP:guanosine 5'-phosphotransferase, EC 2.7.1.73
   Adenosine 5-triphosphate + H+, proton + Guanosine -> Adenosine 5-diphosphate + GMP  (chloroplast)
   Note: Evidence and GPR from Uniprot or BRENDA

35. guanosine 5'-monophosphate phosphohydrolase, EC 3.1.3.5
   H2O, water + GMP -> Orthophosphate + 2 H+, proton + Guanosine  (chloroplast)
   Genes: GRMZM2G044819_T01.CDS or GRMZM2G044819_T02.CDS or GRMZM2G044819_T03.CDS
   Note: Evidence and GPR from Uniprot or BRENDA

36. deoxycytidine aminohydrolase, EC 3.5.4.5
   H2O, water + H+, proton + Deoxycytidine -> Ammonia + Deoxyuridine  (chloroplast)
   Genes: Potri.006G150600 or Potri.018G066400
   Note: Evidence and GPR from Uniprot or BRENDA

37. dCMP aminohydrolase, EC 3.5.4.12
   H2O, water + H+, proton + dCMP -> Ammonia + dUMP  (chloroplast)
   Genes: Potri.012G097800 or Potri.015G096400
   Note: Evidence and GPR from Uniprot or BRENDA

38. ATP:GDP phosphotransferase, EC 2.7.4.6
   Adenosine 5-triphosphate + Guanosine diphosphate -> Adenosine 5-diphosphate + Guanosine triphosphate  (chloroplast)
   Genes: TAV2_LOCUS17822 or lcl_OU466858.1_prot_CAH2043694.1_360 or lcl_OU466862.2_prot_CAH2071058.1_1693

39. GTP:cytidine 5'-phosphotransferase, EC 2.7.1.48
   Guanosine triphosphate + Cytidine -> Guanosine diphosphate + Cytidine 5-monophosphate + H+, proton  (chloroplast)
   Genes: At3g27190 or At5g40870
   Note: Imported from aragem model, gpr from Uniprot

40. dCTP aminohydrolase, EC 3.5.4.13
   H2O, water + dCTP -> Ammonia + 3 H+, proton + dUTP  (chloroplast)
   Note: Evidence and GPR from Uniprot or BRENDA

41. xanthosine-5'-phosphate:ammonia ligase (AMP-forming), EC 6.3.5.2
   Adenosine 5-triphosphate + Ammonia + Xanthosine 5'-phosphate -> Diphosphate, Pyrophosphate + Adenosine 5-monophosphate + 2 H+, proton + GMP  (chloroplast)
   Note: Evidence and GPR from Uniprot or BRENDA

42. ATP:dADP phosphotransferase, EC 2.7.4.6
   Adenosine 5-triphosphate + dADP -> Adenosine 5-diphosphate + dATP  (chloroplast)
   Genes: TAV2_LOCUS17822 or lcl_OU466858.1_prot_CAH2043694.1_360 or lcl_OU466862.2_prot_CAH2071058.1_1693

43. ATP:CDP phosphotransferase, EC 2.7.4.6
   Adenosine 5-triphosphate + CDP -> Adenosine 5-diphosphate + Cytidine triphosphate  (chloroplast)
   Genes: TAV2_LOCUS17822 or lcl_OU466858.1_prot_CAH2043694.1_360 or lcl_OU466862.2_prot_CAH2071058.1_1693

44. ATP:UDP phosphotransferase, EC 2.7.4.6
   Adenosine 5-triphosphate + Uridine diphosphate -> Adenosine 5-diphosphate + Uridine triphosphate  (chloroplast)
   Genes: TAV2_LOCUS17822 or lcl_OU466858.1_prot_CAH2043694.1_360 or lcl_OU466862.2_prot_CAH2071058.1_1693

45. 2'-deoxyuridine 5'-diphosphate:oxidized-thioredoxin 2'-oxidoreductase, EC 1.17.4.1
   Uridine diphosphate + Thioredoxin -> H2O, water + dUDP + Thioredoxin disulfide  (chloroplast)
   Note: Evidence and GPR from Uniprot or BRENDA

Subsystem: Nucleotide metabolism